Phosphatidylethanolamine Biosynthesis PE(18:3(9Z,12Z,15Z)/20:2(11Z,14Z)) (SMP0015359, PW016231)

Organism: Homo sapiens
Category: Metabolite Pathway / Metabolic

Description
Phosphatidylethanolamines (PE) are a class of phospholipids that incorporate a phosphoric acid headgroup into a diacylglycerol backbone. They are the second most abundant phospholipid in eukaryotic cell membranes, and contrary to phosphatidylcholine, it is concentrated with phosphatidylserine in the cell membrane's inner leaflet. In Homo sapiens, there exist two phosphatidylethanolamine biosynthesis pathways. In the visualization, all enzymes that are dark green in colour are membrane-localized. The first pathway synthesizes phosphatidylethanolamine from ethanolamine via the Kennedy pathway. First, the cytosol-localized enzyme choline/ethanolamine kinase catalyzes the conversion of choline into phosphocholine. Second, choline-phosphate cytidylyltransferase, localized to the endoplasmic reticulum membrane, catalyzes the conversion of phosphocholine to CDP-choline. Last, choline/ethanolaminephosphotransferase catalyzes phosphatidylcholine biosynthesis from CDP-choline. It requires either magnesium or manganese ions as cofactors. Phosphatidylethanolamine is also synthesized from phosphatidylserine at the mitochondrial inner membrane by phosphatidylserine decarboxylase. Phosphatidylserine, itself, is synthesized using a base-exchange reaction with phosphatidylcholine. This reaction is catalyzed by phosphatidylserine synthase which is located in the endoplasmic reticulum membrane.

Proteins
Phosphatidylserine synthase 1 (PTDSS1, P48651); Phosphatidylserine decarboxylase proenzyme (PISD, Q9UG56); Ethanolamine-phosphate cytidylyltransferase (PCYT2, Q99447); Choline/ethanolaminephosphotransferase 1 (CEPT1, Q9Y6K0); Choline kinase alpha (CHKA, P35790)

Metabolites
Adenosine diphosphate; Adenosine triphosphate; CDP-Ethanolamine; Carbon dioxide; Choline; Cytidine monophosphate; Cytidine triphosphate; DG(18:3(9Z,12Z,15Z)/20:2(11Z,14Z)/0:0); Ethanolamine; Hydrogen Ion; L-Serine; O-Phosphoethanolamine; PC(18:3(9Z,12Z,15Z)/20:2(11Z,14Z)); PE(18:3(9Z,12Z,15Z)/20:2(11Z,14Z)); PS(18:3(9Z,12Z,15Z)/20:2(11Z,14Z)); Pyrophosphate

Reactions
1. Ethanolamine + Adenosine triphosphate => Adenosine diphosphate + Hydrogen Ion + O-Phosphoethanolamine; catalysed by Choline kinase alpha (CHKA); EC 2.7.1.82
2. Cytidine triphosphate + O-Phosphoethanolamine => CDP-Ethanolamine + Pyrophosphate; catalysed by Ethanolamine-phosphate cytidylyltransferase (PCYT2); EC 2.7.7.14
3. CDP-Ethanolamine + DG(18:3(9Z,12Z,15Z)/20:2(11Z,14Z)/0:0) => Cytidine monophosphate + PE(18:3(9Z,12Z,15Z)/20:2(11Z,14Z)); catalysed by Choline/ethanolaminephosphotransferase 1 (CEPT1)
4. PC(18:3(9Z,12Z,15Z)/20:2(11Z,14Z)) + L-Serine => PS(18:3(9Z,12Z,15Z)/20:2(11Z,14Z)) + Choline; catalysed by Phosphatidylserine synthase 1 (PTDSS1); EC 2.7.8.-
5. PS(18:3(9Z,12Z,15Z)/20:2(11Z,14Z)) => PE(18:3(9Z,12Z,15Z)/20:2(11Z,14Z)) + Carbon dioxide; catalysed by Phosphatidylserine decarboxylase proenzyme (PISD)

Linked pathways
Phosphatidylcholine Biosynthesis via PC(18:3(9Z,12Z,15Z)/20:2(11Z,14Z))

References
PMID 22791820, PMID 10893425, PMID 19915674, PMID 1618328, PMID 16554811, PMID 15489334, PMID 9083101, PMID 14702039